One subsystem of AGORA2 Streptococcus agalactiae CCUG 17336, a genome-scale metabolic model of Streptococcus agalactiae CCUG 17336, version 2.01: 5 reactions and 7 genes.

1. Alanyl Aminopeptidase (Cys-Gly), EC 3.4.11.1, 3.4.11.2, 3.4.11.23, 3.4.13.-, 3.4.13.18
   L-cysteinylglycine + H2O => L-cysteine + Glycine  (cytosol)
   Genes: (QOR44_RS04050 or SAG0050_RS113910) or SAG0050_RS117935 or SAG0050_RS114665

2. Gamma-Glutamylcysteine Synthetase, EC 6.3.2.2
   ATP + L-cysteine + L-glutamate => ADP + gamma-L-Glutamyl-L-cysteine + H+ + phosphate  (cytosol)
   Genes: SAG0050_RS119455

3. Glutathione Synthetase, EC 6.3.2.3
   ATP + gamma-L-Glutamyl-L-cysteine + Glycine => ADP + Reduced glutathione + H+ + phosphate  (cytosol)
   Genes: SAG0050_RS119455

4. glutathione disulfide reductase, EC 1.8.1.7
   2 Reduced glutathione + NADP+ <=> Oxidized glutathione + H+ + NADPH  (cytosol)
   Genes: SAG0050_RS116615

5. trypanothione:hydroperoxide oxidoreductase
   N1,N8-Bis(glutathionyl)spermidine + Hydroperoxide <=> H2O + ROH + Trypanothione disulfide  (cytosol)
   Genes: ahpC

Subsystem: Glutathione metabolism